# Biosynthesis of secondary metabolites - Rossellomorea marisflavi (part 1 of 3)
KEGG pathway rmf01110
Organism: Rossellomorea marisflavi (Prokaryotes > Bacteria > Bacilli > Rossellomorea)
Genes are placed on KEGG's reference pathway by orthology. The organism may not use every step.
Class: Pathway map

Valine/isoleucine biosynthesis, pyruvate => valine / 2-oxobutanoate => isoleucine (module M00019, complete in this genome):
(1) Pyruvate <=> (S)-2-Acetolactate. (S)-2-Acetolactate + CO2 <=> 2 Pyruvate (R00226, EC 2.2.1.6). Catalysed by acetolactate synthase I/II/III large subunit: ilvB (D5E69_02645); acetolactate synthase I/III small subunit: ilvN (D5E69_02650).
(2) (S)-2-Acetolactate <=> 3-Hydroxy-3-methyl-2-oxobutanoic acid (R05071, EC 1.1.1.86). Catalysed by ketol-acid reductoisomerase: ilvC (D5E69_02655).
(3) 3-Hydroxy-3-methyl-2-oxobutanoic acid <=> (R)-2,3-Dihydroxy-3-methylbutanoate. (R)-2,3-Dihydroxy-3-methylbutanoate + NADP+ <=> 3-Hydroxy-3-methyl-2-oxobutanoic acid + NADPH + H+ (R04440, EC 1.1.1.86). Catalysed by ketol-acid reductoisomerase: ilvC.
- Alternative to steps 2-3: (S)-2-Acetolactate => (R)-2,3-Dihydroxy-3-methylbutanoate. (R)-2,3-Dihydroxy-3-methylbutanoate + NADP+ <=> (S)-2-Acetolactate + NADPH + H+ (R04439, EC 1.1.1.86). Catalysed by ketol-acid reductoisomerase: ilvC.
(4) (R)-2,3-Dihydroxy-3-methylbutanoate <=> 3-Methyl-2-oxobutanoic acid. (R)-2,3-Dihydroxy-3-methylbutanoate <=> 3-Methyl-2-oxobutanoic acid + H2O (R04441, EC 4.2.1.9). Catalysed by dihydroxy-acid dehydratase: ilvD (D5E69_02640).
(5) 3-Methyl-2-oxobutanoic acid <=> L-Valine. L-Valine + 2-Oxoglutarate <=> 3-Methyl-2-oxobutanoic acid + L-Glutamate (R01214, EC 2.6.1.42). Catalysed by branched-chain amino acid aminotransferase: ilvE (D5E69_02635).
(6) New starting compound: 2-Oxobutanoate <=> (S)-2-Aceto-2-hydroxybutanoate. Pyruvate + 2-Oxobutanoate <=> (S)-2-Aceto-2-hydroxybutanoate + CO2 (R08648, EC 2.2.1.6). Catalysed by acetolactate synthase I/II/III large subunit: ilvB; acetolactate synthase I/III small subunit: ilvN.
(7) (S)-2-Aceto-2-hydroxybutanoate <=> (R)-3-Hydroxy-3-methyl-2-oxopentanoate (R05069, EC 1.1.1.86). Catalysed by ketol-acid reductoisomerase: ilvC.
(8) (R)-3-Hydroxy-3-methyl-2-oxopentanoate <=> (R)-2,3-Dihydroxy-3-methylpentanoate. (R)-2,3-Dihydroxy-3-methylpentanoate + NADP+ <=> (R)-3-Hydroxy-3-methyl-2-oxopentanoate + NADPH + H+ (R05068, EC 1.1.1.86). Catalysed by ketol-acid reductoisomerase: ilvC.
(9) (R)-2,3-Dihydroxy-3-methylpentanoate <=> (S)-3-Methyl-2-oxopentanoic acid. (R)-2,3-Dihydroxy-3-methylpentanoate <=> (S)-3-Methyl-2-oxopentanoic acid + H2O (R05070, EC 4.2.1.9). Catalysed by dihydroxy-acid dehydratase: ilvD.
(10) (S)-3-Methyl-2-oxopentanoic acid <=> L-Isoleucine. L-Isoleucine + 2-Oxoglutarate <=> (S)-3-Methyl-2-oxopentanoic acid + L-Glutamate (R02199, EC 2.6.1.42). Catalysed by branched-chain amino acid aminotransferase: ilvE.

Histidine biosynthesis, PRPP => histidine (module M00026, complete in this genome):
(1) 5-Phospho-alpha-D-ribose 1-diphosphate <=> 1-(5-Phospho-D-ribosyl)-ATP. 1-(5-Phospho-D-ribosyl)-ATP + Diphosphate <=> ATP + 5-Phospho-alpha-D-ribose 1-diphosphate (R01071, EC 2.4.2.17). Catalysed by ATP phosphoribosyltransferase: D5E69_18880; ATP phosphoribosyltransferase regulatory subunit: D5E69_18885.
(2) 1-(5-Phospho-D-ribosyl)-ATP <=> Phosphoribosyl-AMP. 1-(5-Phospho-D-ribosyl)-ATP + H2O <=> Phosphoribosyl-AMP + Diphosphate (R04035, EC 3.6.1.31). Catalysed by phosphoribosyl-AMP cyclohydrolase / phosphoribosyl-ATP pyrophosphohydrolase: D5E69_18850.
(3) Phosphoribosyl-AMP <=> 5-(5-Phospho-D-ribosylaminoformimino)-1-(5-phosphoribosyl)-imidazole-4-carboxamide. Phosphoribosyl-AMP + H2O <=> 5-(5-Phospho-D-ribosylaminoformimino)-1-(5-phosphoribosyl)-imidazole-4-carboxamide (R04037, EC 3.5.4.19). Catalysed by phosphoribosyl-AMP cyclohydrolase / phosphoribosyl-ATP pyrophosphohydrolase: D5E69_18850.
(4) 5-(5-Phospho-D-ribosylaminoformimino)-1-(5-phosphoribosyl)-imidazole-4-carboxamide <=> N-(5'-Phospho-D-1'-ribulosylformimino)-5-amino-1-(5''-phospho-D-ribosyl)-4-imidazolecarboxamide (R04640, EC 5.3.1.16). Catalysed by phosphoribosylformimino-5-aminoimidazole carboxamide ribotide isomerase: hisA (D5E69_18860).
(5) N-(5'-Phospho-D-1'-ribulosylformimino)-5-amino-1-(5''-phospho-D-ribosyl)-4-imidazolecarboxamide <=> D-erythro-1-(Imidazol-4-yl)glycerol 3-phosphate. N-(5'-Phospho-D-1'-ribulosylformimino)-5-amino-1-(5''-phospho-D-ribosyl)-4-imidazolecarboxamide + L-Glutamine <=> D-erythro-1-(Imidazol-4-yl)glycerol 3-phosphate + 1-(5'-Phosphoribosyl)-5-amino-4-imidazolecarboxamide + L-Glutamate (R04558, EC 4.3.2.10). Catalysed by imidazole glycerol-phosphate synthase subunit HisF: hisF (D5E69_18855); imidazole glycerol-phosphate synthase subunit HisH: hisH (D5E69_18865).
(6) D-erythro-1-(Imidazol-4-yl)glycerol 3-phosphate <=> 3-(Imidazol-4-yl)-2-oxopropyl phosphate. D-erythro-1-(Imidazol-4-yl)glycerol 3-phosphate <=> 3-(Imidazol-4-yl)-2-oxopropyl phosphate + H2O (R03457, EC 4.2.1.19). Catalysed by imidazoleglycerol-phosphate dehydratase: hisB (D5E69_18870).
(7) 3-(Imidazol-4-yl)-2-oxopropyl phosphate <=> L-Histidinol phosphate. L-Histidinol phosphate + 2-Oxoglutarate <=> 3-(Imidazol-4-yl)-2-oxopropyl phosphate + L-Glutamate (R03243, EC 2.6.1.9). Catalysed by histidinol-phosphate aminotransferase: D5E69_02615, D5E69_13475.
(8) L-Histidinol phosphate <=> L-Histidinol. L-Histidinol phosphate + H2O <=> L-Histidinol + Orthophosphate (R03013, EC 3.1.3.15). Catalysed by histidinol-phosphatase (PHP family): hisJ (D5E69_16475).
(9) L-Histidinol <=> L-Histidinal. L-Histidinol + NAD+ <=> L-Histidinal + NADH + H+ (R03012, EC 1.1.1.23). Catalysed by histidinol dehydrogenase: hisD (D5E69_18875).
(10) L-Histidinal <=> L-Histidine. L-Histidinal + H2O + NAD+ <=> L-Histidine + NADH + H+ (R01163, EC 1.1.1.23). Catalysed by histidinol dehydrogenase: hisD.

Riboflavin biosynthesis, plants and bacteria, GTP => riboflavin/FMN/FAD (module M00125, complete in this genome):
(1) GTP <=> 2,5-Diamino-6-(5-phospho-D-ribosylamino)pyrimidin-4(3H)-one. GTP + 4 H2O <=> Formate + 2,5-Diamino-6-(5-phospho-D-ribosylamino)pyrimidin-4(3H)-one + 2 Orthophosphate (R00425, EC 3.5.4.25). Catalysed by 3,4-dihydroxy 2-butanone 4-phosphate synthase / GTP cyclohydrolase II: D5E69_12750.
(2) 2,5-Diamino-6-(5-phospho-D-ribosylamino)pyrimidin-4(3H)-one <=> 5-Amino-6-(5'-phosphoribosylamino)uracil. 2,5-Diamino-6-(5-phospho-D-ribosylamino)pyrimidin-4(3H)-one + H2O <=> 5-Amino-6-(5'-phosphoribosylamino)uracil + Ammonia (R03459, EC 3.5.4.26). Catalysed by diaminohydroxyphosphoribosylaminopyrimidine deaminase / 5-amino-6-(5-phosphoribosylamino)uracil reductase: ribD (D5E69_12760).
(3) 5-Amino-6-(5'-phosphoribosylamino)uracil <=> 5-Amino-6-(5'-phospho-D-ribitylamino)uracil. 5-Amino-6-(5'-phospho-D-ribitylamino)uracil + NADP+ <=> 5-Amino-6-(5'-phosphoribosylamino)uracil + NADPH + H+ (R03458, EC 1.1.1.193). Catalysed by diaminohydroxyphosphoribosylaminopyrimidine deaminase / 5-amino-6-(5-phosphoribosylamino)uracil reductase: ribD.
(4) 5-Amino-6-(5'-phospho-D-ribitylamino)uracil <=> 5-Amino-6-(1-D-ribitylamino)uracil. 5-Amino-6-(5'-phospho-D-ribitylamino)uracil + H2O <=> 5-Amino-6-(1-D-ribitylamino)uracil + Orthophosphate (R07280, EC 3.1.3.104). Catalysed by 5-amino-6-(5-phospho-D-ribitylamino)uracil phosphatase: D5E69_07340, D5E69_08525.
(5) New starting compound: D-Ribulose 5-phosphate <=> L-3,4-Dihydroxybutan-2-one 4-phosphate. D-Ribulose 5-phosphate <=> L-3,4-Dihydroxybutan-2-one 4-phosphate + Formate (R07281, EC 4.1.99.12). Catalysed by 3,4-dihydroxy 2-butanone 4-phosphate synthase / GTP cyclohydrolase II: D5E69_12750.
(6) 5-Amino-6-(1-D-ribitylamino)uracil + L-3,4-Dihydroxybutan-2-one 4-phosphate <=> 6,7-Dimethyl-8-(D-ribityl)lumazine. 5-Amino-6-(1-D-ribitylamino)uracil + L-3,4-Dihydroxybutan-2-one 4-phosphate <=> 6,7-Dimethyl-8-(D-ribityl)lumazine + 2 H2O + Orthophosphate (R04457, EC 2.5.1.78). Catalysed by 6,7-dimethyl-8-ribityllumazine synthase: D5E69_12745.
(7) 6,7-Dimethyl-8-(D-ribityl)lumazine <=> Riboflavin. 2 6,7-Dimethyl-8-(D-ribityl)lumazine <=> Riboflavin + 5-Amino-6-(1-D-ribitylamino)uracil (R00066, EC 2.5.1.9). Catalysed by riboflavin synthase: ribE (D5E69_12755).
(8) Riboflavin <=> FMN. ATP + Riboflavin <=> ADP + FMN (R00549, EC 2.7.1.26). Catalysed by riboflavin kinase / FMN adenylyltransferase: ribF (D5E69_10360).
(9) FMN <=> FAD. ATP + FMN <=> Diphosphate + FAD (R00161, EC 2.7.7.2). Catalysed by riboflavin kinase / FMN adenylyltransferase: ribF.

Menaquinone biosynthesis, chorismate (+ polyprenyl-PP) => menaquinol (module M00116, complete in this genome):
(1) Chorismate <=> Isochorismate (R01717, EC 5.4.4.2). Catalysed by menaquinone-specific isochorismate synthase: D5E69_17030.
(2) Isochorismate <=> 2-Succinyl-5-enolpyruvyl-6-hydroxy-3-cyclohexene-1-carboxylate. Isochorismate + 2-Oxoglutarate <=> 2-Succinyl-5-enolpyruvyl-6-hydroxy-3-cyclohexene-1-carboxylate + CO2 (R08165, EC 2.2.1.9). Catalysed by 2-succinyl-5-enolpyruvyl-6-hydroxy-3-cyclohexene-1-carboxylate synthase: menD (D5E69_17025).
(3) 2-Succinyl-5-enolpyruvyl-6-hydroxy-3-cyclohexene-1-carboxylate <=> (1R,6R)-6-Hydroxy-2-succinylcyclohexa-2,4-diene-1-carboxylate. 2-Succinyl-5-enolpyruvyl-6-hydroxy-3-cyclohexene-1-carboxylate <=> (1R,6R)-6-Hydroxy-2-succinylcyclohexa-2,4-diene-1-carboxylate + Pyruvate (R08166, EC 4.2.99.20). Catalysed by 2-succinyl-6-hydroxy-2,4-cyclohexadiene-1-carboxylate synthase: menH (D5E69_17020).
(4) (1R,6R)-6-Hydroxy-2-succinylcyclohexa-2,4-diene-1-carboxylate <=> 2-Succinylbenzoate. 2-Succinylbenzoate + H2O <=> (1R,6R)-6-Hydroxy-2-succinylcyclohexa-2,4-diene-1-carboxylate (R04031, EC 4.2.1.113). Catalysed by o-succinylbenzoate synthase: menC (D5E69_17005).
(5) 2-Succinylbenzoate <=> 2-Succinylbenzoyl-CoA. ATP + 2-Succinylbenzoate + CoA <=> AMP + Diphosphate + 2-Succinylbenzoyl-CoA (R04030, EC 6.2.1.26). Catalysed by o-succinylbenzoate---CoA ligase: menE (D5E69_17010).
(6) 2-Succinylbenzoyl-CoA <=> 1,4-Dihydroxy-2-naphthoyl-CoA. 2-Succinylbenzoyl-CoA <=> 1,4-Dihydroxy-2-naphthoyl-CoA + H2O (R07263, EC 4.1.3.36). Catalysed by naphthoate synthase: menB (D5E69_17015).
(7) 1,4-Dihydroxy-2-naphthoyl-CoA <=> 1,4-Dihydroxy-2-naphthoate. 1,4-Dihydroxy-2-naphthoyl-CoA + H2O <=> 1,4-Dihydroxy-2-naphthoate + CoA (R07262, EC 3.1.2.28). Catalysed by 1,4-dihydroxy-2-naphthoyl-CoA hydrolase: D5E69_17535.
(8) 1,4-Dihydroxy-2-naphthoate + all-trans-Polyprenyl diphosphate <=> Demethylmenaquinol. all-trans-Polyprenyl diphosphate + 1,4-Dihydroxy-2-naphthoate <=> Demethylmenaquinol + Diphosphate + CO2 (R10757, EC 2.5.1.74). Catalysed by 1,4-dihydroxy-2-naphthoate polyprenyltransferase: D5E69_03650.
(9) Demethylmenaquinol <=> Menaquinol. Demethylmenaquinol + S-Adenosyl-L-methionine <=> Menaquinol + S-Adenosyl-L-homocysteine (R09736, EC 2.1.1.163). Catalysed by demethylmenaquinone methyltransferase / 2-methoxy-6-polyprenyl-1,4-benzoquinol methylase: D5E69_13510.

Tryptophan biosynthesis, chorismate => tryptophan (module M00023, complete in this genome):
(1) Chorismate <=> Anthranilate. Chorismate + Ammonia <=> Anthranilate + Pyruvate + H2O (R00985, EC 4.1.3.27). Catalysed by anthranilate synthase component I: trpE (D5E69_12695); anthranilate synthase component II: D5E69_12690. Alternatively: Chorismate + L-Glutamine <=> Anthranilate + Pyruvate + L-Glutamate (R00986, EC 4.1.3.27). Catalysed by anthranilate synthase component I: trpE; anthranilate synthase component II: D5E69_12690.
(2) Anthranilate <=> N-(5-Phospho-D-ribosyl)anthranilate. N-(5-Phospho-D-ribosyl)anthranilate + Diphosphate <=> Anthranilate + 5-Phospho-alpha-D-ribose 1-diphosphate (R01073, EC 2.4.2.18). Catalysed by anthranilate phosphoribosyltransferase: trpD (D5E69_12685).
(3) N-(5-Phospho-D-ribosyl)anthranilate <=> 1-(2-Carboxyphenylamino)-1-deoxy-D-ribulose 5-phosphate (R03509, EC 5.3.1.24). Catalysed by phosphoribosylanthranilate isomerase: D5E69_12675.
(4) 1-(2-Carboxyphenylamino)-1-deoxy-D-ribulose 5-phosphate <=> Indoleglycerol phosphate. 1-(2-Carboxyphenylamino)-1-deoxy-D-ribulose 5-phosphate <=> Indoleglycerol phosphate + CO2 + H2O (R03508, EC 4.1.1.48). Catalysed by indole-3-glycerol phosphate synthase: trpC (D5E69_12680).
(5) Indoleglycerol phosphate <=> L-Tryptophan. L-Serine + Indoleglycerol phosphate <=> L-Tryptophan + D-Glyceraldehyde 3-phosphate + H2O (R02722, EC 4.2.1.20). Catalysed by tryptophan synthase alpha chain: D5E69_12665; tryptophan synthase beta chain: trpB (D5E69_12670).

Glyoxylate cycle (module M00012, complete in this genome):
(1) Acetyl-CoA + Oxaloacetate <=> Citrate. Citrate + CoA <=> Acetyl-CoA + H2O + Oxaloacetate (R00351, EC 2.3.3.1, 2.3.3.5). Catalysed by citrate synthase: D5E69_11335; 2-methylcitrate synthase: citZ (D5E69_16275).
(2) Citrate <=> cis-Aconitate. Citrate <=> cis-Aconitate + H2O (R01325, EC 4.2.1.3). Catalysed by aconitate hydratase A / 2-methylisocitrate dehydratase: acnA (D5E69_11660).
(3) cis-Aconitate <=> Isocitrate. Isocitrate <=> cis-Aconitate + H2O (R01900, EC 4.2.1.3). Catalysed by aconitate hydratase A / 2-methylisocitrate dehydratase: acnA.
(4) Isocitrate <=> Glyoxylate. Isocitrate <=> Succinate + Glyoxylate (R00479, EC 4.1.3.1). Catalysed by isocitrate/methylisocitrate lyase: aceA (D5E69_02125).
(5) Acetyl-CoA + Glyoxylate <=> (S)-Malate. (S)-Malate + CoA <=> Acetyl-CoA + H2O + Glyoxylate (R00472, EC 2.3.3.9). Catalysed by malate synthase: aceB (D5E69_02120).
(6) (S)-Malate <=> Oxaloacetate. (S)-Malate + NAD+ <=> Oxaloacetate + NADH + H+ (R00342, EC 1.1.1.37). Catalysed by malate dehydrogenase: mdh (D5E69_16265).

Threonine biosynthesis, aspartate => homoserine => threonine (module M00018, complete in this genome):
(1) L-Aspartate <=> 4-Phospho-L-aspartate. ATP + L-Aspartate <=> ADP + 4-Phospho-L-aspartate (R00480, EC 2.7.2.4). Catalysed by aspartate kinase: dapG (D5E69_10405), D5E69_16040, D5E69_18050.
(2) 4-Phospho-L-aspartate <=> L-Aspartate 4-semialdehyde. L-Aspartate 4-semialdehyde + Orthophosphate + NADP+ <=> 4-Phospho-L-aspartate + NADPH + H+ (R02291, EC 1.2.1.11). Catalysed by aspartate-semialdehyde dehydrogenase: asd (D5E69_10400).
(3) L-Aspartate 4-semialdehyde <=> L-Homoserine. L-Homoserine + NAD+ <=> L-Aspartate 4-semialdehyde + NADH + H+ (R01773, EC 1.1.1.3). Catalysed by homoserine dehydrogenase: D5E69_02685, D5E69_18055. Alternatively: L-Homoserine + NADP+ <=> L-Aspartate 4-semialdehyde + NADPH + H+ (R01775, EC 1.1.1.3). Catalysed by homoserine dehydrogenase: D5E69_02685, D5E69_18055.
(4) L-Homoserine <=> O-Phospho-L-homoserine. ATP + L-Homoserine <=> ADP + O-Phospho-L-homoserine (R01771, EC 2.7.1.39). Catalysed by homoserine kinase: D5E69_02695.
(5) O-Phospho-L-homoserine <=> L-Threonine. O-Phospho-L-homoserine + H2O <=> L-Threonine + Orthophosphate (R01466, EC 4.2.3.1). Catalysed by threonine synthase: D5E69_02690.

Pantothenate biosynthesis, valine/L-aspartate => pantothenate (module M00119, complete in this genome):
(1) L-Valine <=> 3-Methyl-2-oxobutanoic acid. Reaction R01214 (ilvE), as in step 5 of module M00019.
(2) 3-Methyl-2-oxobutanoic acid <=> 2-Dehydropantoate. 5,10-Methylenetetrahydrofolate + 3-Methyl-2-oxobutanoic acid + H2O <=> Tetrahydrofolate + 2-Dehydropantoate (R01226, EC 2.1.2.11). Catalysed by 3-methyl-2-oxobutanoate hydroxymethyltransferase: panB (D5E69_13365).
(3) 2-Dehydropantoate <=> (R)-Pantoate. (R)-Pantoate + NADP+ <=> 2-Dehydropantoate + NADPH + H+ (R02472, EC 1.1.1.169). Catalysed by 2-dehydropantoate 2-reductase: D5E69_09630, D5E69_14535.
(4) New starting compound: L-Aspartate <=> beta-Alanine. L-Aspartate <=> beta-Alanine + CO2 (R00489, EC 4.1.1.11, 4.1.1.15). Catalysed by aspartate 1-decarboxylase: panD (D5E69_13355); glutamate decarboxylase: D5E69_18435.
(5) (R)-Pantoate + beta-Alanine <=> Pantothenate. ATP + (R)-Pantoate + beta-Alanine <=> AMP + Diphosphate + Pantothenate (R02473, EC 6.3.2.1). Catalysed by pantoate--beta-alanine ligase: D5E69_13360.

Leucine biosynthesis, 2-oxoisovalerate => 2-oxoisocaproate (module M00432, complete in this genome):
(1) 3-Methyl-2-oxobutanoic acid + Acetyl-CoA <=> alpha-Isopropylmalate. alpha-Isopropylmalate + CoA <=> Acetyl-CoA + 3-Methyl-2-oxobutanoic acid + H2O (R01213, EC 2.3.3.13). Catalysed by 2-isopropylmalate synthase: D5E69_02660.
(2) alpha-Isopropylmalate <=> (2R,3S)-3-Isopropylmalate. alpha-Isopropylmalate <=> 2-Isopropylmaleate + H2O (R03968, EC 4.2.1.33). Catalysed by 3-isopropylmalate/(R)-2-methylmalate dehydratase large subunit: leuC (D5E69_02670); 3-isopropylmalate/(R)-2-methylmalate dehydratase small subunit: leuD (D5E69_02675). Then: (2R,3S)-3-Isopropylmalate <=> 2-Isopropylmaleate + H2O (R04001, EC 4.2.1.33). Catalysed by 3-isopropylmalate/(R)-2-methylmalate dehydratase large subunit: leuC; 3-isopropylmalate/(R)-2-methylmalate dehydratase small subunit: leuD.
(3) (2R,3S)-3-Isopropylmalate => 4-Methyl-2-oxopentanoate. (2R,3S)-3-Isopropylmalate + NAD+ <=> (2S)-2-Isopropyl-3-oxosuccinate + NADH + H+ (R04426, EC 1.1.1.85). Catalysed by 3-isopropylmalate dehydrogenase: leuB (D5E69_02665). Then: 4-Methyl-2-oxopentanoate + CO2 <=> (2S)-2-Isopropyl-3-oxosuccinate (R01652). Non-enzymatic.

dTDP-L-Rha biosynthesis, Glc-1P => dTDP-L-Rha (module M00793, complete in this genome):
(1) D-Glucose 1-phosphate <=> dTDP-glucose. dTTP + D-Glucose 1-phosphate <=> Diphosphate + dTDP-glucose (R02328, EC 2.7.7.24). Catalysed by glucose-1-phosphate thymidylyltransferase: rfbA (D5E69_18425).
(2) dTDP-glucose <=> dTDP-4-oxo-6-deoxy-D-glucose. dTDP-glucose <=> dTDP-4-oxo-6-deoxy-D-glucose + H2O (R06513, EC 4.2.1.46). Catalysed by dTDP-glucose 4,6-dehydratase: rfbB (D5E69_18415).
(3) dTDP-4-oxo-6-deoxy-D-glucose <=> dTDP-4-dehydro-beta-L-rhamnose (R06514, EC 5.1.3.13). Catalysed by dTDP-4-dehydrorhamnose 3,5-epimerase: rfbC (D5E69_18420).
(4) dTDP-4-dehydro-beta-L-rhamnose <=> dTDP-L-rhamnose. dTDP-L-rhamnose + NADP+ <=> dTDP-4-dehydro-beta-L-rhamnose + NADPH + H+ (R02777, EC 1.1.1.133). Catalysed by dTDP-4-dehydrorhamnose reductase: D5E69_10600, rfbD (D5E69_18410).

Cysteine biosynthesis, serine => cysteine (module M00021, complete in this genome):
(1) L-Serine <=> O-Acetyl-L-serine. L-Serine + Acetyl-CoA <=> O-Acetyl-L-serine + CoA (R00586, EC 2.3.1.30). Catalysed by serine O-acetyltransferase: cysE (D5E69_00625), D5E69_19665.
(2) O-Acetyl-L-serine + Hydrogen sulfide <=> L-Cysteine. O-Acetyl-L-serine + Hydrogen sulfide <=> L-Cysteine + Acetate (R00897, EC 2.5.1.47). Catalysed by cysteine synthase: cysK (D5E69_00455), cysK (D5E69_16720).

Lysine biosynthesis, DAP aminotransferase pathway, aspartate => lysine (module M00527, partly present):
(1) L-Aspartate <=> 4-Phospho-L-aspartate. Reaction R00480 (dapG, D5E69_16040, D5E69_18050), as in step 1 of module M00018.
(2) 4-Phospho-L-aspartate <=> L-Aspartate 4-semialdehyde. Reaction R02291 (asd), as in step 2 of module M00018.
(3) L-Aspartate 4-semialdehyde <=> (2S,4S)-4-Hydroxy-2,3,4,5-tetrahydrodipicolinate. L-Aspartate 4-semialdehyde + Pyruvate <=> (2S,4S)-4-Hydroxy-2,3,4,5-tetrahydrodipicolinate + H2O (R10147, EC 4.3.3.7). Catalysed by 4-hydroxy-tetrahydrodipicolinate synthase: dapA (D5E69_10410).
(4) (2S,4S)-4-Hydroxy-2,3,4,5-tetrahydrodipicolinate <=> 2,3,4,5-Tetrahydrodipicolinate. 2,3,4,5-Tetrahydrodipicolinate + NAD+ + H2O <=> (2S,4S)-4-Hydroxy-2,3,4,5-tetrahydrodipicolinate + NADH + H+ (R04198, EC 1.17.1.8). Catalysed by 4-hydroxy-tetrahydrodipicolinate reductase: D5E69_13395. Alternatively: 2,3,4,5-Tetrahydrodipicolinate + NADP+ + H2O <=> (2S,4S)-4-Hydroxy-2,3,4,5-tetrahydrodipicolinate + NADPH + H+ (R04199, EC 1.17.1.8). Catalysed by 4-hydroxy-tetrahydrodipicolinate reductase: D5E69_13395.
(5) 2,3,4,5-Tetrahydrodipicolinate <=> LL-2,6-Diaminoheptanedioate. Reaction R07613. No gene is listed for this step.
(6) LL-2,6-Diaminoheptanedioate <=> meso-2,6-Diaminoheptanedioate (R02735, EC 5.1.1.7). Catalysed by diaminopimelate epimerase: D5E69_12730.
(7) meso-2,6-Diaminoheptanedioate <=> L-Lysine. meso-2,6-Diaminoheptanedioate <=> L-Lysine + CO2 (R00451, EC 4.1.1.20). Catalysed by diaminopimelate decarboxylase: lysA (D5E69_13795).

Heme biosynthesis, plants and bacteria, glutamate => heme (module M00121, partly present):
(1) L-Glutamate <=> L-Glutamyl-tRNA(Glu). Reaction R05578. No gene is listed for this step.
(2) L-Glutamyl-tRNA(Glu) <=> (S)-4-Amino-5-oxopentanoate. Reaction R04109. No gene is listed for this step.
(3) (S)-4-Amino-5-oxopentanoate <=> 5-Aminolevulinate. 5-Aminolevulinate <=> (S)-4-Amino-5-oxopentanoate (R02272, EC 5.4.3.8). Catalysed by glutamate-1-semialdehyde 2,1-aminomutase: D5E69_07470, hemL (D5E69_15875).
(4) 5-Aminolevulinate <=> Porphobilinogen. 2 5-Aminolevulinate <=> Porphobilinogen + 2 H2O (R00036, EC 4.2.1.24). Catalysed by porphobilinogen synthase: hemB (D5E69_15880).
(5) Porphobilinogen <=> Hydroxymethylbilane. 4 Porphobilinogen + H2O <=> Hydroxymethylbilane + 4 Ammonia (R00084, EC 2.5.1.61). Catalysed by hydroxymethylbilane synthase: hemC (D5E69_15890).
(6) Hydroxymethylbilane <=> Uroporphyrinogen III. Hydroxymethylbilane <=> Uroporphyrinogen III + H2O (R03165, EC 4.2.1.75). Catalysed by uroporphyrinogen-III synthase: D5E69_15885.
(7) Uroporphyrinogen III <=> Coproporphyrinogen III. Uroporphyrinogen III <=> Coproporphyrinogen III + 4 CO2 (R03197, EC 4.1.1.37). Catalysed by uroporphyrinogen decarboxylase: hemE (D5E69_08230).
(8) Coproporphyrinogen III <=> Protoporphyrinogen IX. Coproporphyrinogen III + 2 S-Adenosyl-L-methionine <=> Protoporphyrinogen IX + 2 CO2 + 2 L-Methionine + 2 5'-Deoxyadenosine (R06895, EC 1.3.98.3). Catalysed by oxygen-independent coproporphyrinogen III oxidase: D5E69_08090, D5E69_15190.
(9) Protoporphyrinogen IX <=> Protoporphyrin. Protoporphyrinogen IX + 3 Oxygen <=> Protoporphyrin + 3 Hydrogen peroxide (R03222, EC 1.3.3.4). Catalysed by protoporphyrinogen/coproporphyrinogen III oxidase: hemY (D5E69_08240), hemG (D5E69_11165).
(10) Protoporphyrin <=> Heme. Reaction R00310. No gene is listed for this step.

C5 isoprenoid biosynthesis, non-mevalonate pathway (module M00096, partly present):
(1) D-Glyceraldehyde 3-phosphate + Pyruvate <=> 1-Deoxy-D-xylulose 5-phosphate. Pyruvate + D-Glyceraldehyde 3-phosphate <=> 1-Deoxy-D-xylulose 5-phosphate + CO2 (R05636, EC 2.2.1.7). Catalysed by 1-deoxy-D-xylulose-5-phosphate synthase: D5E69_14415.
(2) 1-Deoxy-D-xylulose 5-phosphate <=> 2-C-Methyl-D-erythritol 4-phosphate. Reaction R05688. No gene is listed for this step.
(3) 2-C-Methyl-D-erythritol 4-phosphate <=> 4-(Cytidine 5'-diphospho)-2-C-methyl-D-erythritol. 2-C-Methyl-D-erythritol 4-phosphate + CTP <=> 4-(Cytidine 5'-diphospho)-2-C-methyl-D-erythritol + Diphosphate (R05633, EC 2.7.7.60). Catalysed by 2-C-methyl-D-erythritol 4-phosphate cytidylyltransferase: D5E69_00610.
(4) 4-(Cytidine 5'-diphospho)-2-C-methyl-D-erythritol <=> 2-Phospho-4-(cytidine 5'-diphospho)-2-C-methyl-D-erythritol. 4-(Cytidine 5'-diphospho)-2-C-methyl-D-erythritol + ATP <=> 2-Phospho-4-(cytidine 5'-diphospho)-2-C-methyl-D-erythritol + ADP (R05634, EC 2.7.1.148). Catalysed by 4-diphosphocytidyl-2-C-methyl-D-erythritol kinase: D5E69_00310.
(5) 2-Phospho-4-(cytidine 5'-diphospho)-2-C-methyl-D-erythritol <=> 2-C-Methyl-D-erythritol 2,4-cyclodiphosphate. 2-Phospho-4-(cytidine 5'-diphospho)-2-C-methyl-D-erythritol <=> 2-C-Methyl-D-erythritol 2,4-cyclodiphosphate + CMP (R05637, EC 4.6.1.12). Catalysed by 2-C-methyl-D-erythritol 2,4-cyclodiphosphate synthase: D5E69_00615.
(6) 2-C-Methyl-D-erythritol 2,4-cyclodiphosphate <=> 1-Hydroxy-2-methyl-2-butenyl 4-diphosphate. 2-C-Methyl-D-erythritol 2,4-cyclodiphosphate + 2 Reduced ferredoxin <=> 1-Hydroxy-2-methyl-2-butenyl 4-diphosphate + H2O + 2 Oxidized ferredoxin (R08689, EC 1.17.7.1). Catalysed by (E)-4-hydroxy-3-methylbut-2-enyl-diphosphate synthase: ispG (D5E69_14940). Alternatively: 1-Hydroxy-2-methyl-2-butenyl 4-diphosphate + H2O + Oxidized flavodoxin <=> 2-C-Methyl-D-erythritol 2,4-cyclodiphosphate + Reduced flavodoxin (R10859, EC 1.17.7.3). Catalysed by (E)-4-hydroxy-3-methylbut-2-enyl-diphosphate synthase: ispG.
(7) 1-Hydroxy-2-methyl-2-butenyl 4-diphosphate <=> Isopentenyl diphosphate. 1-Hydroxy-2-methyl-2-butenyl 4-diphosphate + 2 Reduced ferredoxin + 2 H+ <=> Isopentenyl diphosphate + 2 Oxidized ferredoxin + H2O (R05884, EC 1.17.7.4). Catalysed by 4-hydroxy-3-methylbut-2-en-1-yl diphosphate reductase: D5E69_14995.
(8) Isopentenyl diphosphate <=> Dimethylallyl diphosphate. Reaction R01123. No gene is listed for this step.

Siroheme biosynthesis, glutamyl-tRNA => siroheme (module M00846, partly present):
(1) L-Glutamyl-tRNA(Glu) <=> (S)-4-Amino-5-oxopentanoate. Reaction R04109. No gene is listed for this step.
(2) (S)-4-Amino-5-oxopentanoate <=> 5-Aminolevulinate. Reaction R02272 (D5E69_07470, hemL), as in step 3 of module M00121.
(3) 5-Aminolevulinate <=> Porphobilinogen. Reaction R00036 (hemB), as in step 4 of module M00121.
(4) Porphobilinogen <=> Hydroxymethylbilane. Reaction R00084 (hemC), as in step 5 of module M00121.
(5) Hydroxymethylbilane <=> Uroporphyrinogen III. Reaction R03165 (D5E69_15885), as in step 6 of module M00121.
(6) Uroporphyrinogen III <=> Precorrin 2. 2 S-Adenosyl-L-methionine + Uroporphyrinogen III <=> 2 S-Adenosyl-L-homocysteine + Precorrin 2 (R03194, EC 2.1.1.107). Catalysed by uroporphyrin-III C-methyltransferase: cobA (D5E69_12020).
(7) Precorrin 2 <=> Sirohydrochlorin. Precorrin 2 + NAD+ <=> Sirohydrochlorin + NADH + H+ (R03947, EC 1.3.1.76). Catalysed by precorrin-2 dehydrogenase: D5E69_12010.
(8) Sirohydrochlorin <=> Siroheme. Siroheme + 2 H+ <=> Fe2+ + Sirohydrochlorin (R02864, EC 4.99.1.4). Catalysed by sirohydrochlorin ferrochelatase: D5E69_12015.

Shikimate pathway, phosphoenolpyruvate + erythrose-4P => chorismate (module M00022, partly present):
(1) Phosphoenolpyruvate + D-Erythrose 4-phosphate <=> 2-Dehydro-3-deoxy-D-arabino-heptonate 7-phosphate. Phosphoenolpyruvate + D-Erythrose 4-phosphate + H2O <=> 2-Dehydro-3-deoxy-D-arabino-heptonate 7-phosphate + Orthophosphate (R01826, EC 2.5.1.54). Catalysed by 3-deoxy-7-phosphoheptulonate synthase / chorismate mutase: aroF (D5E69_16565).
(2) 2-Dehydro-3-deoxy-D-arabino-heptonate 7-phosphate <=> 3-Dehydroquinate. 2-Dehydro-3-deoxy-D-arabino-heptonate 7-phosphate <=> 3-Dehydroquinate + Orthophosphate (R03083, EC 4.2.3.4). Catalysed by 3-dehydroquinate synthase: D5E69_13485.
(3) 3-Dehydroquinate <=> 3-Dehydroshikimate. 3-Dehydroquinate <=> 3-Dehydroshikimate + H2O (R03084, EC 4.2.1.10). Catalysed by 3-dehydroquinate dehydratase II: aroQ (D5E69_14515).
(4) 3-Dehydroshikimate <=> Shikimate. Shikimate + NADP+ <=> 3-Dehydroshikimate + NADPH + H+ (R02413, EC 1.1.1.25). Catalysed by shikimate dehydrogenase: aroE (D5E69_15275).
(5) Shikimate <=> Shikimate 3-phosphate. ATP + Shikimate <=> ADP + Shikimate 3-phosphate (R02412, EC 2.7.1.71). Catalysed by shikimate kinase: D5E69_14600.
